AGORA2 Escherichia coli KTE104: Citric acid cycle
Organism: Escherichia coli KTE104
26 reactions and 47 genes.

reaction | equation | compartment | EC | gene rule | PMID
aconitase (half-reaction A, Citrate hydro-lyase) | Citrate <=> cis-Aconitate + H2O | cytosol | 4.2.1.3 | WI5_RS17200 or (WI5_RS18980 and WI5_RS18980) | -
aconitase (half-reaction B, Isocitrate hydro-lyase) | cis-Aconitate + H2O <=> Isocitrate | cytosol | 4.2.1.3 | WI5_RS17200 or (WI5_RS18980 and WI5_RS18980) | -
isocitrate dehydrogenase NAD irreversible | Isocitrate + NAD+ => 2-Oxoglutarate + CO2 + NADH | cytosol | - | - | -
2-oxoglutarate dehydrogenase | 2-Oxoglutarate + H+ + Thiamine diphosphate => 3-Carboxy-1-hydroxypropyl-ThPP + CO2 | cytosol | 1.2.4.2 | 1169372.3.118_13.peg or 1169372.3.4335_11.peg or 1169372.3.4336_12.peg or 1169372.3.4337_13.peg or 1169372.3.743_11.peg or 1169372.3.744_12.peg | -
3-Carboxy-1-hydroxypropyl-ThPP:lipoamide | 3-Carboxy-1-hydroxypropyl-ThPP + lipoamide <=> S-Succinyldihydrolipoamide + Thiamine diphosphate | cytosol | 1.2.4.2 | 1169372.3.118_13.peg or 1169372.3.4335_11.peg or 1169372.3.4336_12.peg or 1169372.3.4337_13.peg or 1169372.3.743_11.peg or 1169372.3.744_12.peg | -
Isocitrate Dehydrogenase (NADP) | Isocitrate + NADP+ => 2-Oxoglutarate + CO2 + NADPH | cytosol | 1.1.1.42 | 1169372.3.1195_7.peg or 1169372.3.1232_7.peg | -
Isocitrate lyase | Isocitrate => glyoxylate + Succinate | cytosol | 4.1.3.1 | 1169372.3.4284_41.peg | -
succinate dehydrogenase | FAD + Succinate => FADH2 + Fumarate | cytosol | - | - | -
fumarate reductase | Fumarate + Menaquinol 8 => Menaquinone 8 + Succinate | cytosol | 1.3.99.1 | 1169372.3.4467_26.peg or 1169372.3.4468_24.peg | -
Malate dehydrogenase (menaquinone 8 as acceptor) | L-malate + Menaquinone 8 => Menaquinol 8 + Oxaloacetate | cytosol | 1.1.5.4 | 1169372.3.2349_40.peg | -
Malate Dehydrogenase | L-malate + NAD+ <=> H+ + NADH + Oxaloacetate | cytosol | 1.1.1.299, 1.1.1.37 | 1169372.3.3201_38.peg or 1169372.3.3444_38.peg or 1169372.3.4341_38.peg or 1169372.3.815_38.peg | -
ITP oxaloacetate carboxy lyase adding ITP phosphoenolpyruvate forming, irreversible | ITP(3-) + Oxaloacetate => CO2 + IDP(3-) + Phosphoenolpyruvate | cytosol | - | WI5_RS05945 or WP_000050149.1 | -
Oxaloacetate synthase, reversible | Citrate + CoA + H+ <=> Acetyl-CoA + H2O + Oxaloacetate | cytosol | 2.3.3.1, 2.3.3.3, 4.1.3.7 | 1169372.3.737.peg | -
phosphoenolpyruvate carboxykinase | ATP + Oxaloacetate => ADP + CO2 + Phosphoenolpyruvate | cytosol | 4.1.1.49 | WI5_RS07220 | -
succinate dehydrogenase (irreversible) (menaquinone8) | Menaquinone 8 + Succinate => Fumarate + Menaquinol 8 | cytosol | - | 1169372.3.739_29.peg or 1169372.3.740_33.peg | -
fumarate reductase | 2-Demethylmenaquinol 8 + Fumarate => 2-Demethylmenaquinone 8 + Succinate | cytosol | 1.3.99.1 | 1169372.3.4467_26.peg or 1169372.3.4468_24.peg | -
succinate dehydrogenase (irreversible) | Ubiquinone-8 + Succinate => Fumarate + Ubiquinol-8 | cytosol | 1.3.5.2 | 1169372.3.739_29.peg or 1169372.3.740_33.peg | -
fumarate reductase | Fumarate + Ubiquinol-8 => Ubiquinone-8 + Succinate | cytosol | 1.3.99.1 | - | -
succinyl-CoA synthetase (ADP-forming) | ATP + CoA + Succinate <=> ADP + phosphate + Succinyl-CoA | cytosol | 6.2.1.5 | 1169372.3.4338_21.peg or 1169372.3.4339_20.peg or 1169372.3.745_21.peg or 1169372.3.746_20.peg | -
succinyl-CoA:enzyme N6-(dihydrolipoyl)lysine S-succinyltransferase, irreversible | dihydrolipoamide + Succinyl-CoA => S-Succinyldihydrolipoamide + CoA | cytosol | - | 1169372.3.118_13.peg or 1169372.3.4335_11.peg or 1169372.3.4336_12.peg or 1169372.3.4337_13.peg or 1169372.3.743_11.peg or 1169372.3.744_12.peg | -
Fumarase | Fumarate + H2O <=> L-malate | cytosol | 4.2.1.2 | 1169372.3.1617_36.peg or 1169372.3.1618_34.peg or 1169372.3.4427_34.peg or 1169372.3.4453_36.peg | -
(S)-Malate:FAD oxidoreductase, irreversible | FAD + L-malate => FADH2 + Oxaloacetate | cytosol | - | WP_000758067.1 or WI5_RS13380 | -
Malate dehydrogenase (ubiquinone 8 as acceptor) | L-malate + Ubiquinone-8 => Oxaloacetate + Ubiquinol-8 | cytosol | 1.1.5.4 | 1169372.3.2349_40.peg | -
malic enzyme (NAD) | L-malate + NAD+ => CO2 + NADH + Pyruvate | cytosol | 1.1.1.38 | WI5_RS18260 or WP_000433462.1 | -
Citrate Lyase | Citrate => Acetate + Oxaloacetate | cytosol | 4.1.3.6 | WI5_RS22380 or WI5_RS22385 or WI5_RS22375 | -
succinate dehyrdogenase | FADH2 + Ubiquinone-8 <=> FAD + Ubiquinol-8 | cytosol | 1.3.99.1 | ((WI5_RS02335 or WI5_RS21930 or WP_000775540.1 or WI5_RS02585) and (WI5_RS02590 or WI5_RS21925)) or WI5_RS21940 or WI5_RS21935 | -